Nicotinate and nicotinamide metabolism in an organism or community that the file does not name
Subsystem of p_simiae_model_glucose_min (gestrellaa/p_simiae_modeling), a genome-scale metabolic model of an organism or community that the file does not name. It holds 22 reactions and 26 genes.
The model file names no subsystems; reactions are grouped by the subsystem or pathway that their identifiers have in BiGG, VMH, KEGG or MetaCyc, so a group may be only a fragment of its pathway.

- NADH + O2 + 2 H+ + 6-Hydroxynicotinate => H2O + NAD + CO2 + 2,5-Dihydroxypyridine in the cytosol. 6-hydroxynicotinate,NADH:oxygen oxidoreductase (3-hydroxylating, decarboxylating) (EC 1.14.13.114), encoded by gene-AC1VVY_RS13980.
- O2 + 2,5-Dihydroxypyridine => H+ + N-Formyl maleamic acid in the cytosol. 2,5-dihydroxypyridine:oxygen 5,6-oxidoreductase (EC 1.13.11.9), encoded by gene-AC1VVY_RS13985.
- H2O + N-Formyl maleamic acid <=> Formate + H+ + Maleamate in the cytosol. N-formylmaleamic acid amidohydrolase (EC 3.5.1.106), encoded by gene-AC1VVY_RS13975.
- NH3 + Maleate <=> H2O + Maleamate in the cytosol. maleamate amidohydrolase (EC 3.5.1.107), encoded by gene-AC1VVY_RS13965.
- H2O + NAD => AMP + 2 H+ + Nicotinamide ribonucleotide in the cytosol. NAD+ phosphohydrolase (EC 3.6.1.22, 3.6.1.9), encoded by gene-AC1VVY_RS13840.
- H2O + Nicotinamide ribonucleotide => Phosphate + N-Ribosylnicotinamide in the cytosol. Nicotinamide ribonucleotide phosphohydrolase (EC 3.1.3.5), encoded by gene-AC1VVY_RS09330 or gene-AC1VVY_RS07250.
- Phosphate + N-Ribosylnicotinamide <=> H+ + Nicotinamide + Ribose 1-phosphate in the cytosol. N-Ribosylnicotinamide:orthophosphate ribosyltransferase (EC 2.4.2.1), encoded by gene-AC1VVY_RS12450.
- H2O + Nicotinamide => NH3 + Niacin in the cytosol. Nicotinamide amidohydrolase (EC 3.5.1.4, 3.5.1.19), encoded by gene-AC1VVY_RS12480.
- H2O + ATP + PRPP + Niacin => ADP + Phosphate + PPi + H+ + Nicotinate ribonucleotide in the cytosol. nicotinic acid mononucleotide pyrophosphorylase (EC 2.4.2.11, 6.3.4.21), encoded by gene-AC1VVY_RS12485 and gene-AC1VVY_RS03525.
- H2O + Nicotinate ribonucleotide => Phosphate + Nicotinate D-ribonucleoside in the cytosol. Nicotinate D-ribonucleotide phosphohydrolase (EC 3.1.3.5), encoded by gene-AC1VVY_RS09330 or gene-AC1VVY_RS07250 or (gene-AC1VVY_RS07250 and gene-AC1VVY_RS28455).
- Phosphate + Nicotinate D-ribonucleoside <=> H+ + Niacin + Ribose 1-phosphate in the cytosol. Nicotinate D-ribonucleoside:orthophosphate ribosyltransferase (EC 2.4.2.1), encoded by gene-AC1VVY_RS12450.
- PPi + Nicotinate ribonucleotide <=> PRPP + Niacin in the cytosol. Nicotinate D-ribonucleotide:diphosphate phosphoribosyltransferase (EC 2.4.2.11), encoded by gene-AC1VVY_RS12485 and gene-AC1VVY_RS03525.
- H+ + PRPP + Quinolinate => CO2 + PPi + Nicotinate ribonucleotide in the cytosol. Nicotinate-nucleotide:pyrophosphate phosphoribosyltransferase (carboxylating) (EC 2.4.2.19), encoded by gene-AC1VVY_RS04830.
- H2O + Nicotinamide ribonucleotide <=> NH3 + Nicotinate ribonucleotide in the cytosol. Nicotinamide-D-ribonucleotide amidohydrolase (EC 3.5.1.42), encoded by gene-AC1VVY_RS14725 and gene-AC1VVY_RS06720.
- ATP + Nicotinate ribonucleotide <=> PPi + Deamido-NAD in the cytosol. ATP:nicotinamide-nucleotide adenylyltransferase (EC 2.7.7.1, 2.7.7.18), encoded by gene-AC1VVY_RS25710.
- ATP + NH3 + Deamido-NAD => NAD + PPi + AMP + 2 H+ in the cytosol. deamido-NAD+:ammonia ligase (AMP-forming) (EC 6.3.5.1, 6.3.1.5), encoded by gene-AC1VVY_RS12490 and gene-AC1VVY_RS03520.
- ATP + N-Ribosylnicotinamide => ADP + H+ + Nicotinamide ribonucleotide in the cytosol. ATP:N-ribosylnicotinamide 5'-phosphotransferase (EC 2.7.1.22), encoded by gene-AC1VVY_RS14015.
- ATP + Nicotinamide ribonucleotide => NAD + PPi in the cytosol. ATP:nicotinamide-nucleotide adenylyltransferase (EC 2.7.7.1, 2.7.7.18), encoded by gene-AC1VVY_RS25710.
- NAD + NADPH => NADH + NADP in the cytosol. NADPH:NAD+ oxidoreductase (B-specific) (EC 1.6.1.2, 1.6.1.3, 1.6.1.1), encoded by gene-AC1VVY_RS08535 or (gene-AC1VVY_RS01450 and gene-AC1VVY_RS01445 and gene-AC1VVY_RS01455).
- ATP + NAD <=> NADP + ADP + H+ in the cytosol. ATP:NAD+ 2'-phosphotransferase (EC 2.7.1.23), encoded by gene-AC1VVY_RS13325.
- O2 + L-Aspartate => H2O2 + H+ + Iminoaspartate in the cytosol. L-aspartate:oxygen oxidoreductase (EC 1.4.3.16), encoded by gene-AC1VVY_RS08005.
- Glycerone-phosphate + Iminoaspartate => 2 H2O + Phosphate + Quinolinate in the cytosol. glycerone phosphate:iminosuccinate alkyltransferase (cyclizing) (EC 2.5.1.72), encoded by gene-AC1VVY_RS23310.